A KEGG organism pathway
Organism: Desulfovibrio ferrophilus (Prokaryotes > Bacteria > Thermodesulfobacteriota > Desulfovibrio) (part 6 of 6)
Genes are placed on KEGG's reference pathway by orthology. The organism may not use every step.

Further reactions:
* UDP-N-acetylmuramoyl-L-alanyl-gamma-D-glutamyl-meso-2,6-diaminopimelate <=> UDP-N-acetylmuramoyl-L-alanyl-D-glutamyl-6-carboxy-L-lysyl-D-alanyl-D-alanine. ATP + UDP-N-acetylmuramoyl-L-alanyl-gamma-D-glutamyl-meso-2,6-diaminopimelate + D-Alanyl-D-alanine <=> ADP + Orthophosphate + UDP-N-acetylmuramoyl-L-alanyl-D-glutamyl-6-carboxy-L-lysyl-D-alanyl-D-alanine (R04617, EC 6.3.2.10). Catalysed by UDP-N-acetylmuramoyl-tripeptide--D-alanyl-D-alanine ligase: DFE_1822.
* UDP-N-acetylmuramoyl-L-alanyl-D-glutamyl-6-carboxy-L-lysyl-D-alanyl-D-alanine <=> Undecaprenyl-diphospho-N-acetylmuramoyl-L-alanyl-D-glutamyl-meso-2,6-diaminopimeloyl-D-alanyl-D-alanine. UDP-N-acetylmuramoyl-L-alanyl-D-glutamyl-6-carboxy-L-lysyl-D-alanyl-D-alanine + di-trans,poly-cis-Undecaprenyl phosphate <=> UMP + Undecaprenyl-diphospho-N-acetylmuramoyl-L-alanyl-D-glutamyl-meso-2,6-diaminopimeloyl-D-alanyl-D-alanine (R05630, EC 2.7.8.13). Catalysed by phospho-N-acetylmuramoyl-pentapeptide-transferase: DFE_1821.
* Undecaprenyl-diphospho-N-acetylmuramoyl-L-alanyl-D-glutamyl-meso-2,6-diaminopimeloyl-D-alanyl-D-alanine <=> Undecaprenyl-diphospho-N-acetylmuramoyl-(N-acetylglucosamine)-L-alanyl-D-glutamyl-meso-2,6-diaminopimeloyl-D-alanyl-D-alanine. Undecaprenyl-diphospho-N-acetylmuramoyl-L-alanyl-D-glutamyl-meso-2,6-diaminopimeloyl-D-alanyl-D-alanine + UDP-N-acetyl-alpha-D-glucosamine <=> Undecaprenyl-diphospho-N-acetylmuramoyl-(N-acetylglucosamine)-L-alanyl-D-glutamyl-meso-2,6-diaminopimeloyl-D-alanyl-D-alanine + UDP (R05032, EC 2.4.1.227). Catalysed by UDP-N-acetylglucosamine--N-acetylmuramyl-(pentapeptide) pyrophosphoryl-undecaprenol N-acetylglucosamine transferase: murG (DFE_1818).
* UDP-glucose <=> D-Glucose 1-phosphate. UDP-glucose + H2O <=> UMP + D-Glucose 1-phosphate (R00287, EC 3.6.1.9). Catalysed by nucleoside triphosphate diphosphatase: DFE_2993.
* D-Glucose + ADP-glucose <=> alpha,alpha-Trehalose. ADP-glucose + D-Glucose <=> alpha,alpha-Trehalose + ADP (R08946, EC 2.4.1.245). Catalysed by trehalose synthase: DFE_1562.
* UDP-glucose <=> alpha,alpha'-Trehalose 6-phosphate. UDP-glucose + alpha-D-Glucose 6-phosphate <=> UDP + alpha,alpha'-Trehalose 6-phosphate (R02737, EC 2.4.1.15). Catalysed by trehalose 6-phosphate synthase/phosphatase: DFE_1065.
* alpha,alpha'-Trehalose 6-phosphate <=> alpha,alpha-Trehalose. alpha,alpha'-Trehalose 6-phosphate + H2O <=> alpha,alpha-Trehalose + Orthophosphate (R02778, EC 3.1.3.12). Catalysed by trehalose 6-phosphate synthase/phosphatase: DFE_1065.
* UDP-glucose <=> alpha,alpha-Trehalose. UDP-glucose + D-Glucose <=> alpha,alpha-Trehalose + UDP (R11306, EC 2.4.1.245). Catalysed by trehalose synthase: DFE_1562.
* 3-Hydroxyanthranilate <=> Cinnavalininate. 2 3-Hydroxyanthranilate + 4 Oxygen <=> Cinnavalininate + 2 Superoxide + 2 Hydrogen peroxide + 2 H+ (R02670, EC 1.11.1.6). Catalysed by catalase: DFE_0469.
* Nicotinate D-ribonucleotide <=> Deamino-NAD+. Deamino-NAD+ + H2O <=> AMP + Nicotinate D-ribonucleotide (R03004, EC 3.6.1.9). Catalysed by nucleoside triphosphate diphosphatase: DFE_2993.
* Nicotinate D-ribonucleotide <=> Nicotinate D-ribonucleoside. Nicotinate D-ribonucleotide + H2O <=> Nicotinate D-ribonucleoside + Orthophosphate (R03346, EC 3.1.3.5). Catalysed by 5'/3'-nucleotidase: DFE_1571, DFE_2195; 5'-nucleotidase / UDP-sugar diphosphatase: DFE_2460.
* Nicotinate D-ribonucleoside <=> Nicotinate. Nicotinate D-ribonucleoside + Orthophosphate <=> Nicotinate + alpha-D-Ribose 1-phosphate + H+ (R02295, EC 2.4.2.1). Catalysed by purine-nucleoside phosphorylase: DFE_1379.
* NAD+ <=> NADP+. ATP + NAD+ <=> ADP + NADP+ (R00104, EC 2.7.1.23). Catalysed by NAD+ kinase: ppnK (DFE_1175).
* NAD+ <=> Nicotinamide. NAD+ + Histone N6-acetyl-L-lysine + H2O <=> Nicotinamide + Histone-L-lysine + O-Acetyl-ADP-ribose + H+ (R10633, EC 2.3.1.286). Catalysed by NAD-dependent protein deacetylase/lipoamidase: DFE_1613.
* NAD+ <=> Nicotinamide. NAD+ + Protein N6-acetyl-L-lysine + H2O <=> Nicotinamide + Protein lysine + O-Acetyl-ADP-ribose + H+ (R10634, EC 2.3.1.286). Catalysed by NAD-dependent protein deacetylase/lipoamidase: DFE_1613.
* NAD+ <=> NADP+. NADPH + NAD+ + H+ <=> NADP+ + NADH + H+ (R13176, EC 7.1.1.1). Catalysed by proton-translocating NAD(P)+ transhydrogenase subunit alpha: pntA (DFE_0320), DFE_0321; proton-translocating NAD(P)+ transhydrogenase subunit beta: pntB (DFE_0319).
* dGDP <=> dGTP. dGTP + Pyruvate <=> dGDP + Phosphoenolpyruvate (R01858, EC 2.7.1.40). Catalysed by pyruvate kinase: DFE_3329.
* dGDP <=> dGMP. ATP + dGMP <=> ADP + dGDP (R02090, EC 2.7.4.8). Catalysed by guanylate kinase: DFE_0427.
* dCDP <=> dCMP. ATP + dCMP <=> ADP + dCDP (R01665, EC 2.7.4.25). Catalysed by CMP/dCMP kinase: DFE_2995.
* L-Alanine <=> Pyruvate. L-Alanine + NAD+ + H2O <=> Pyruvate + Ammonia + NADH + H+ (R00396, EC 1.4.1.1). Catalysed by alanine dehydrogenase: DFE_2699.
* L-Alanine <=> D-Alanine (R00401, EC 5.1.1.1). Catalysed by alanine racemase: alr (DFE_1228).
* Formylmethanofuran <=> Formate. Formylmethanofuran + H2O <=> Formate + Methanofuran (R08060, EC 1.2.7.12). Catalysed by formylmethanofuran dehydrogenase subunit E: DFE_0075, DFE_0264, DFE_1350.
* Formate <=> CO2. Formate + NAD+ <=> H+ + CO2 + NADH (R00519, EC 1.17.1.9). Catalysed by formate dehydrogenase major subunit: DFE_0627, DFE_0628, fdnG (DFE_1351), fdhA (DFE_1352); formate dehydrogenase iron-sulfur subunit: DFE_0125, DFE_0626, fdhB (DFE_1353); formate dehydrogenase subunit gamma: DFE_1890.
* Indole <=> L-Tryptophan. L-Serine + Indole <=> L-Tryptophan + H2O (R00674, EC 4.2.1.20). Catalysed by tryptophan synthase alpha chain: DFE_3017; tryptophan synthase beta chain: DFE_3016, DFE_3035.
* O-Phospho-L-serine <=> L-Cysteine. O-Phospho-L-serine + Hydrogen sulfide <=> L-Cysteine + Orthophosphate (R07274, EC 2.5.1.47). Catalysed by cysteine synthase: cysK.
* dTTP <=> dTMP. dTTP + H2O <=> dTMP + Diphosphate (R11323, EC 3.6.1.9, 3.6.1.-). Catalysed by nucleoside triphosphate diphosphatase: DFE_2993; nucleoside triphosphate pyrophosphatase: DFE_1605.
* Thymidine <=> dTMP. dTMP + H2O <=> Thymidine + Orthophosphate (R01569, EC 3.1.3.5). Catalysed by 5'/3'-nucleotidase: DFE_1571, DFE_2195; 5'-nucleotidase / UDP-sugar diphosphatase: DFE_2460.
* 7,8-Diaminononanoate <=> 8-Amino-7-(carboxyamino)nonanoate. 7,8-Diaminononanoate + CO2 <=> 8-Amino-7-(carboxyamino)nonanoate (R12933, EC 6.3.3.3). Catalysed by dethiobiotin synthetase: bioD.
* Biotin <=> Biotinyl-5'-AMP. ATP + Biotin <=> Diphosphate + Biotinyl-5'-AMP (R01074, EC 6.3.4.15). Catalysed by BirA family transcriptional regulator, biotin operon repressor / biotin---[acetyl-CoA-carboxylase] ligase: DFE_1096.
* Biotinyl-5'-AMP <=> Holo-[carboxylase]. Biotinyl-5'-AMP + Apo-[carboxylase] <=> AMP + Holo-[carboxylase] (R05145, EC 6.3.4.15). Catalysed by BirA family transcriptional regulator, biotin operon repressor / biotin---[acetyl-CoA-carboxylase] ligase: DFE_1096.
* HCO3- <=> CO2. HCO3- + H+ <=> CO2 + H2O (R10092, EC 4.2.1.1). Catalysed by carbonic anhydrase: DFE_0674.
* Starch <=> Dextrin. Starch <=> Dextrin + Maltose (R02112, EC 3.2.1.1). Catalysed by maltose alpha-D-glucosyltransferase / alpha-amylase: DFE_2789.
* Maltodextrin <=> Maltose. Maltodextrin + H2O <=> Maltose (R11262, EC 3.2.1.1). Catalysed by maltose alpha-D-glucosyltransferase / alpha-amylase: DFE_2789.
* Maltose <=> alpha,alpha-Trehalose (R01557, EC 5.4.99.16). Catalysed by maltose alpha-D-glucosyltransferase / alpha-amylase: DFE_2789.
* Maltose <=> D-Glucose. Amylose + n D-Glucose <=> n Maltose (R05196, EC 2.4.1.25). Catalysed by 4-alpha-glucanotransferase: malQ, DFE_3221.
* S-Adenosyl-L-homocysteine <=> S-Inosyl-L-homocysteine. S-Adenosyl-L-homocysteine + H2O <=> S-Inosyl-L-homocysteine + Ammonia (R00193, EC 3.5.4.28). Catalysed by 5-methylthioadenosine/S-adenosylhomocysteine deaminase: mtaD, DFE_0875.
* Reduced FMN <=> Prenylated FMNH2. Dimethylallyl phosphate + Reduced FMN <=> Prenylated FMNH2 + Orthophosphate (R11225, EC 2.5.1.129). Catalysed by flavin prenyltransferase: DFE_1512.
* Molybdoenzyme molybdenum cofactor <=> Guanylyl molybdenum cofactor. Molybdoenzyme molybdenum cofactor + GTP <=> Guanylyl molybdenum cofactor + Diphosphate (R11581, EC 2.7.7.77). Catalysed by molybdenum cofactor guanylyltransferase: mobA (DFE_0633).
* Propanoate <=> Propanoyl-CoA. ATP + Propanoate + CoA <=> ADP + Orthophosphate + Propanoyl-CoA (R00920, EC 6.2.1.13). Catalysed by acetate---CoA ligase (ADP-forming): DFE_1779, DFE_2169.
* Propanoate <=> Propanoyl-CoA. ATP + Propanoate + CoA <=> AMP + Diphosphate + Propanoyl-CoA (R00925, EC 6.2.1.1). Catalysed by acetyl-CoA synthetase: DFE_2279, DFE_2628.
* Propanoate <=> Propanoyl phosphate. ATP + Propanoate <=> ADP + Propanoyl phosphate (R01353, EC 2.7.2.1). Catalysed by acetate kinase: DFE_3294.
* D-Tagatose 6-phosphate <=> D-Tagatose 1,6-bisphosphate. D-Tagatose 6-phosphate + ATP <=> D-Tagatose 1,6-bisphosphate + ADP (R03236, EC 2.7.1.11). Catalysed by 6-phosphofructokinase 1: DFE_0519.
* D-Tagatose 6-phosphate <=> D-Tagatose 1,6-bisphosphate. CTP + D-Tagatose 6-phosphate <=> CDP + D-Tagatose 1,6-bisphosphate (R03237, EC 2.7.1.11). Catalysed by 6-phosphofructokinase 1: DFE_0519.
* D-Tagatose 6-phosphate <=> D-Tagatose 1,6-bisphosphate. UTP + D-Tagatose 6-phosphate <=> UDP + D-Tagatose 1,6-bisphosphate (R03238, EC 2.7.1.11). Catalysed by 6-phosphofructokinase 1: DFE_0519.
* D-Tagatose 6-phosphate <=> D-Tagatose 1,6-bisphosphate. ITP + D-Tagatose 6-phosphate <=> IDP + D-Tagatose 1,6-bisphosphate (R03239, EC 2.7.1.11). Catalysed by 6-phosphofructokinase 1: DFE_0519.
* myo-Inositol 4-phosphate <=> myo-Inositol. myo-Inositol 4-phosphate + H2O <=> myo-Inositol + Orthophosphate (R01186, EC 3.1.3.25). Catalysed by myo-inositol-1(or 4)-monophosphatase: DFE_0920.
* Agmatine <=> N1-[(S)-3-amino-3-carboxypropyl]agmatine. N1-[(S)-3-amino-3-carboxypropyl]agmatine + NADP+ + H2O <=> Agmatine + L-Aspartate 4-semialdehyde + NADPH + H+ (R13291, EC 1.5.1.55). Catalysed by carboxyaminopropylagmatine dehydrogenase: DFE_2478.
* N1-[(S)-3-amino-3-carboxypropyl]agmatine <=> N1-(3-Aminopropyl)agmatine. N1-[(S)-3-amino-3-carboxypropyl]agmatine <=> N1-(3-Aminopropyl)agmatine + CO2 (R13284, EC 4.1.1.127). Catalysed by carboxyaminopropylagmatine decarboxylase: DFE_2479.
* N1-(3-Aminopropyl)agmatine <=> Spermidine. N1-(3-Aminopropyl)agmatine + H2O <=> Spermidine + Urea (R10347, EC 3.5.3.24). Catalysed by N1-aminopropylagmatine ureohydrolase: speB (DFE_2480).
* Creatinine <=> N-Methylhydantoin. Creatinine + H2O <=> N-Methylhydantoin + Ammonia (R02922, EC 3.5.4.21). Catalysed by cytosine/creatinine deaminase: codA.
* L-Glutamate 5-semialdehyde <=> L-Glutamate. L-Glutamate 5-semialdehyde + NAD+ + H2O <=> L-Glutamate + NADH + H+ (R00245, EC 1.2.1.88). Catalysed by RHH-type transcriptional regulator, proline utilization regulon repressor / proline dehydrogenase / delta 1-pyrroline-5-carboxylate dehydrogenase: DFE_0053.
* 3'-Phosphoadenylyl sulfate <=> Adenylyl sulfate. 3'-Phosphoadenylyl sulfate + H2O <=> Adenylyl sulfate + Orthophosphate (R00508, EC 3.1.3.7). Catalysed by bifunctional oligoribonuclease and PAP phosphatase NrnA: DFE_1195.
* UDP-L-arabinose <=> UDP-L-arabinofuranose (R09009, EC 5.4.99.9). Catalysed by UDP-galactopyranose mutase: DFE_2561.
* sn-Glycerol 3-phosphate <=> Glycerone phosphate. sn-Glycerol 3-phosphate + NAD+ <=> Glycerone phosphate + NADH + H+ (R00842, EC 1.1.1.94). Catalysed by glycerol-3-phosphate dehydrogenase (NAD(P)+): DFE_2971.
* sn-Glycerol 3-phosphate <=> Glycerone phosphate. sn-Glycerol 3-phosphate + NADP+ <=> Glycerone phosphate + NADPH + H+ (R00844, EC 1.1.1.94). Catalysed by glycerol-3-phosphate dehydrogenase (NAD(P)+): DFE_2971.
* sn-Glycerol 3-phosphate <=> Glycerol. ATP + Glycerol <=> ADP + sn-Glycerol 3-phosphate (R00847, EC 2.7.1.30). Catalysed by glycerol kinase: glpK2 (DFE_2512).
* sn-Glycerol 3-phosphate <=> Glycerone phosphate. sn-Glycerol 3-phosphate + FAD <=> Glycerone phosphate + FADH2 (R00848, EC 1.1.5.3). Catalysed by glycerol-3-phosphate dehydrogenase: DFE_1473, DFE_2508; glycerol-3-phosphate dehydrogenase subunit B: DFE_1474, glpB (DFE_2509).
* sn-Glycerol 3-phosphate <=> 1-Acyl-sn-glycerol 3-phosphate. Acyl phosphate + sn-Glycerol 3-phosphate <=> 1-Acyl-sn-glycerol 3-phosphate + Orthophosphate (R12241, EC 2.3.1.275). Catalysed by acyl phosphate:glycerol-3-phosphate acyltransferase: DFE_2613.
* Ethanolamine <=> Acetaldehyde. Ethanolamine <=> Acetaldehyde + Ammonia (R00749, EC 4.3.1.7). Catalysed by ethanolamine ammonia-lyase large subunit: eutB (DFE_0267); ethanolamine ammonia-lyase small subunit: DFE_0266.
* CDP-diacylglycerol <=> Phosphatidylglycerophosphate. CDP-diacylglycerol + sn-Glycerol 3-phosphate <=> CMP + Phosphatidylglycerophosphate (R01801, EC 2.7.8.5). Catalysed by CDP-diacylglycerol---glycerol-3-phosphate 3-phosphatidyltransferase: DFE_1081.
* Phosphatidylglycerophosphate <=> Phosphatidylglycerol. Phosphatidylglycerophosphate + H2O <=> Phosphatidylglycerol + Orthophosphate (R02029, EC 3.1.3.27). Catalysed by phosphatidylglycerophosphatase A: DFE_1606.
* CDP-diacylglycerol + Phosphatidylglycerol <=> Cardiolipin. Phosphatidylglycerol + CDP-diacylglycerol <=> Cardiolipin + CMP (R02030, EC 2.7.8.41). Catalysed by cardiolipin synthase (CMP-forming): pgsA (DFE_0740).
* Cardiolipin <=> Phosphatidylglycerol. 2 Phosphatidylglycerol <=> Cardiolipin + Glycerol (R07390, EC 2.7.8.-). Catalysed by cardiolipin synthase A/B: DFE_2797.
* D-Glucose 6-phosphate <=> D-Glucose. ATP + D-Glucose <=> ADP + D-Glucose 6-phosphate (R00299, EC 2.7.1.2). Catalysed by glucokinase: DFE_0284.
* D-Glucose 6-phosphate <=> D-Fructose 6-phosphate (R00771, EC 5.3.1.9). Catalysed by glucose-6-phosphate isomerase: pgi.
* Glutathione <=> Cys-Gly. Glutathione + H2O <=> Cys-Gly + L-Glutamate (R00494, EC 3.4.19.13). Catalysed by gamma-glutamyltranspeptidase / glutathione hydrolase: ggt (DFE_0306).
* Glutathione <=> (5-L-Glutamyl)-L-amino acid. Glutathione + L-Amino acid <=> Cys-Gly + (5-L-Glutamyl)-L-amino acid (R01262, EC 2.3.2.2). Catalysed by gamma-glutamyltranspeptidase / glutathione hydrolase: ggt.
* R-S-Glutathione <=> R-S-Cysteinylglycine. R-S-Glutathione + H2O <=> R-S-Cysteinylglycine + L-Glutamate (R03916, EC 2.3.2.2). Catalysed by gamma-glutamyltranspeptidase / glutathione hydrolase: ggt.
* L-Fuculose 1-phosphate <=> Glycerone phosphate. L-Fuculose 1-phosphate <=> Glycerone phosphate + (S)-Lactaldehyde (R02262, EC 4.1.2.17). Catalysed by L-fuculose-phosphate aldolase: DFE_3215.
* Nitroalkane <=> Nitrite. Ethylnitronate + Oxygen + Reduced FMN <=> Acetaldehyde + Nitrite + FMN + H2O (R00025, EC 1.13.12.16). Catalysed by nitronate monooxygenase: DFE_1520.
* Trithionate <=> HSO3-. Trithionate + HO- + NAD+ + 2 H2O <=> 3 HSO3- + NADH + H+ (R00295, EC 1.8.1.22). Catalysed by dissimilatory sulfite reductase alpha subunit: DFE_3070; dissimilatory sulfite reductase beta subunit: DFE_3071.
* L-Asparagine <=> L-Aspartate. L-Asparagine + H2O <=> L-Aspartate + Ammonia (R00485, EC 3.5.1.1). Catalysed by L-asparaginase: DFE_3200.
* ITP <=> IMP. ITP + H2O <=> IMP + Diphosphate (R00720, EC 3.6.1.66). Catalysed by XTP/dITP diphosphohydrolase: DFE_3190; nucleoside triphosphate diphosphatase: DFE_2993.
* ITP <=> IDP. ATP + IDP <=> ADP + ITP (R00722, EC 2.7.4.6). Catalysed by nucleoside-diphosphate kinase: ndk.
* 5-Methylcytosine <=> Thymine. 5-Methylcytosine + H2O <=> Thymine + Ammonia (R01411, EC 3.5.4.1). Catalysed by cytosine/creatinine deaminase: codA.
* Deoxycytidine <=> dCMP. dCMP + H2O <=> Deoxycytidine + Orthophosphate (R01664, EC 3.1.3.5). Catalysed by 5'/3'-nucleotidase: DFE_1571, DFE_2195; 5'-nucleotidase / UDP-sugar diphosphatase: DFE_2460.
* Butanoylphosphate <=> Butanoic acid. ATP + Butanoic acid <=> ADP + Butanoylphosphate (R01688, EC 2.7.2.7). Catalysed by butyrate kinase: buk (DFE_2476).
* (R)-S-Lactoylglutathione <=> (R)-Lactate. (R)-S-Lactoylglutathione + H2O <=> Glutathione + (R)-Lactate (R01736, EC 3.1.2.6). Catalysed by hydroxyacylglutathione hydrolase: DFE_3235.
* Nicotinamide-beta-riboside <=> Nicotinamide. Nicotinamide-beta-riboside + Orthophosphate <=> Nicotinamide + alpha-D-Ribose 1-phosphate (R02294, EC 2.4.2.1). Catalysed by purine-nucleoside phosphorylase: DFE_1379.
* Nicotinamide-beta-riboside <=> Nicotinamide D-ribonucleotide. Nicotinamide D-ribonucleotide + H2O <=> Nicotinamide-beta-riboside + Orthophosphate (R02323, EC 3.1.3.5). Catalysed by 5'/3'-nucleotidase: DFE_1571, DFE_2195; 5'-nucleotidase / UDP-sugar diphosphatase: DFE_2460.
* Nicotinamide D-ribonucleotide <=> NAD+. NAD+ + H2O <=> AMP + Nicotinamide D-ribonucleotide (R00103, EC 3.6.1.9). Catalysed by nucleoside triphosphate diphosphatase: DFE_2993.
* Nicotinamide D-ribonucleotide <=> NAD+. ATP + Nicotinamide D-ribonucleotide <=> Diphosphate + NAD+ (R00137, EC 2.7.7.18). Catalysed by nicotinate-nucleotide adenylyltransferase: nadD.
* Nicotinamide D-ribonucleotide <=> Nicotinate D-ribonucleotide. Nicotinamide D-ribonucleotide + H2O <=> Nicotinate D-ribonucleotide + Ammonia (R02322, EC 3.5.1.42). Catalysed by nicotinamide-nucleotide amidase: DFE_2998.
* Deoxyuridine <=> dUMP. dUMP + H2O <=> Deoxyuridine + Orthophosphate (R02102, EC 3.1.3.5). Catalysed by 5'/3'-nucleotidase: DFE_1571, DFE_2195; 5'-nucleotidase / UDP-sugar diphosphatase: DFE_2460.
* Deoxyuridine <=> Uracil. Deoxyuridine + Orthophosphate <=> Uracil + 2-Deoxy-D-ribose 1-phosphate (R02484, EC 2.4.2.1). Catalysed by purine-nucleoside phosphorylase: DFE_1379.
* beta-D-Fructose 6-phosphate <=> alpha-D-Glucose 6-phosphate. alpha-D-Glucose 6-phosphate <=> beta-D-Fructose 6-phosphate (R02740, EC 5.3.1.9). Catalysed by glucose-6-phosphate isomerase: pgi.
* 3-Oxoacyl-[acyl-carrier protein] <=> (3R)-3-Hydroxyacyl-[acyl-carrier protein]. (3R)-3-Hydroxyacyl-[acyl-carrier protein] + NADP+ <=> 3-Oxoacyl-[acyl-carrier protein] + NADPH + H+ (R02767, EC 1.1.1.100). Catalysed by 3-oxoacyl-[acyl-carrier protein] reductase: DFE_2188, DFE_2218.
* (3R)-3-Hydroxyacyl-[acyl-carrier protein] <=> trans-2,3-Dehydroacyl-[acyl-carrier protein]. (3R)-3-Hydroxyacyl-[acyl-carrier protein] <=> trans-2,3-Dehydroacyl-[acyl-carrier protein] + H2O (R10208, EC 4.2.1.59). Catalysed by 3-hydroxyacyl-[acyl-carrier-protein] dehydratase: DFE_0332.
* UDP-N-acetylmuramoyl-L-alanine <=> UDP-N-acetylmuramoyl-L-alanyl-D-glutamate. ATP + UDP-N-acetylmuramoyl-L-alanine + D-Glutamate <=> ADP + Orthophosphate + UDP-N-acetylmuramoyl-L-alanyl-D-glutamate (R02783, EC 6.3.2.9). Catalysed by UDP-N-acetylmuramoylalanine--D-glutamate ligase: murD (DFE_1820).
* UDP-N-acetylmuramoyl-L-alanyl-gamma-D-glutamyl-L-lysine <=> UDPMurNAc(oyl-L-Ala-D-gamma-Glu-L-Lys-D-Ala-D-Ala). ATP + UDP-N-acetylmuramoyl-L-alanyl-gamma-D-glutamyl-L-lysine + D-Alanyl-D-alanine <=> ADP + Orthophosphate + UDPMurNAc(oyl-L-Ala-D-gamma-Glu-L-Lys-D-Ala-D-Ala) (R04573, EC 6.3.2.10). Catalysed by UDP-N-acetylmuramoyl-tripeptide--D-alanyl-D-alanine ligase: DFE_1822.
* UDPMurNAc(oyl-L-Ala-D-gamma-Glu-L-Lys-D-Ala-D-Ala) <=> MurAc(oyl-L-Ala-D-gamma-Glu-L-Lys-D-Ala-D-Ala)-diphospho-undecaprenol. UDPMurNAc(oyl-L-Ala-D-gamma-Glu-L-Lys-D-Ala-D-Ala) + di-trans,poly-cis-Undecaprenyl phosphate <=> UMP + MurAc(oyl-L-Ala-D-gamma-Glu-L-Lys-D-Ala-D-Ala)-diphospho-undecaprenol (R05629, EC 2.7.8.13). Catalysed by phospho-N-acetylmuramoyl-pentapeptide-transferase: DFE_1821.
* MurAc(oyl-L-Ala-D-gamma-Glu-L-Lys-D-Ala-D-Ala)-diphospho-undecaprenol <=> Undecaprenyl-diphospho-N-acetylmuramoyl-(N-acetylglucosamine)-L-alanyl-gamma-D-glutamyl-L-lysyl-D-alanyl-D-alanine. MurAc(oyl-L-Ala-D-gamma-Glu-L-Lys-D-Ala-D-Ala)-diphospho-undecaprenol + UDP-N-acetyl-alpha-D-glucosamine <=> Undecaprenyl-diphospho-N-acetylmuramoyl-(N-acetylglucosamine)-L-alanyl-gamma-D-glutamyl-L-lysyl-D-alanyl-D-alanine + UDP (R05662, EC 2.4.1.227). Catalysed by UDP-N-acetylglucosamine--N-acetylmuramyl-(pentapeptide) pyrophosphoryl-undecaprenol N-acetylglucosamine transferase: murG.
* XTP <=> Xanthosine 5'-phosphate. XTP + H2O <=> Xanthosine 5'-phosphate + Diphosphate (R02720, EC 3.6.1.66). Catalysed by XTP/dITP diphosphohydrolase: DFE_3190.
* Pantetheine <=> Pantetheine 4'-phosphate. ATP + Pantetheine <=> ADP + Pantetheine 4'-phosphate (R02971, EC 2.7.1.33). Catalysed by type III pantothenate kinase: coaX.
* Reduced coenzyme F420 <=> Coenzyme F420. Coenzyme F420 + Hydrogen <=> Reduced coenzyme F420 (R03025, EC 1.12.98.1). Catalysed by coenzyme F420 hydrogenase subunit beta: DFE_1763.
* UDP-N-acetylmuramoyl-L-alanine <=> UDP-N-acetylmuramate. ATP + UDP-N-acetylmuramate + L-Alanine <=> ADP + Orthophosphate + UDP-N-acetylmuramoyl-L-alanine (R03193, EC 6.3.2.8). Catalysed by UDP-N-acetylmuramate--alanine ligase: DFE_1817.
* 2-Carboxy-2,5-dihydro-5-oxofuran-2-acetate <=> 2-Oxo-2,3-dihydrofuran-5-acetate. 2-Carboxy-2,5-dihydro-5-oxofuran-2-acetate <=> 2-Oxo-2,3-dihydrofuran-5-acetate + CO2 (R03470, EC 4.1.1.44). Catalysed by 4-carboxymuconolactone decarboxylase: DFE_0810.
* 3'-AMP <=> Adenosine. 3'-AMP + H2O <=> Adenosine + Orthophosphate (R01562, EC 3.1.3.6). Catalysed by 5'/3'-nucleotidase: DFE_1571, DFE_2195.
* 3'-UMP <=> Uridine. 3'-UMP + H2O <=> Uridine + Orthophosphate (R01877, EC 3.1.3.6). Catalysed by 5'/3'-nucleotidase: DFE_1571, DFE_2195.
* Carbamate <=> Carbamoyl phosphate. ATP + Carbamate <=> ADP + Carbamoyl phosphate (R01395, EC 2.7.2.2, 6.3.5.5). Catalysed by carbamate kinase: DFE_1339; carbamoyl-phosphate synthase large subunit: DFE_0341; carbamoyl-phosphate synthase small subunit: DFE_1269.
* D-Allose 6-phosphate <=> D-Allulose 6-phosphate (R09030, EC 5.3.1.6). Catalysed by ribose 5-phosphate isomerase B: rpiB.
* Hydrogen selenide <=> Selenophosphoric acid. ATP + Hydrogen selenide + H2O <=> AMP + Selenophosphoric acid + Orthophosphate (R03595, EC 2.7.9.3). Catalysed by selenide, water dikinase: DFE_0419.
* Selenophosphoric acid <=> L-Selenocysteinyl-tRNA(Sec). L-Seryl-tRNA(Sec) + Selenophosphoric acid <=> L-Selenocysteinyl-tRNA(Sec) + Orthophosphate (R08219, EC 2.9.1.1). Catalysed by L-seryl-tRNA(Ser) seleniumtransferase: DFE_1691.
* Glutaminyl-tRNA <=> L-Glutamine. ATP + L-Glutamine + tRNA(Gln) <=> AMP + Diphosphate + Glutaminyl-tRNA (R03652, EC 6.1.1.18). Catalysed by glutaminyl-tRNA synthetase: glnS (DFE_2466).
* Phylloquinone <=> Phylloquinol. Phylloquinone + NADH + H+ <=> Phylloquinol + NAD+ (R03816, EC 1.6.5.2). Catalysed by NAD(P)H dehydrogenase (quinone): DFE_0972.
* Glutaminyl-tRNA <=> L-Glutamyl-tRNA(Gln). Glutaminyl-tRNA + L-Glutamate + Orthophosphate + ADP <=> L-Glutamyl-tRNA(Gln) + L-Glutamine + ATP + H2O (R03905, EC 6.3.5.7). Catalysed by aspartyl-tRNA(Asn)/glutamyl-tRNA(Gln) amidotransferase subunit A: gatA (DFE_0432); aspartyl-tRNA(Asn)/glutamyl-tRNA(Gln) amidotransferase subunit B: DFE_1172; aspartyl-tRNA(Asn)/glutamyl-tRNA(Gln) amidotransferase subunit C: DFE_0433.
* 3'-CMP <=> Cytidine. 3'-CMP + H2O <=> Cytidine + Orthophosphate (R02370, EC 3.1.3.6). Catalysed by 5'/3'-nucleotidase: DFE_1571, DFE_2195.
* Selenohomocysteine <=> L-Selenomethionine. Selenohomocysteine + 5-Methyltetrahydropteroyltri-L-glutamate <=> L-Selenomethionine + Tetrahydropteroyltri-L-glutamate (R09365, EC 2.1.1.13). Catalysed by 5-methyltetrahydrofolate--homocysteine methyltransferase: DFE_1142; methionine synthase / methylenetetrahydrofolate reductase (NADH): DFE_1625.
* L-Selenomethionine <=> Selenomethionyl-tRNA(Met). ATP + L-Selenomethionine + tRNA(Met) <=> AMP + Diphosphate + Selenomethionyl-tRNA(Met) (R04773, EC 6.1.1.10). Catalysed by methionyl-tRNA synthetase: DFE_0339.
* Guanosine 3'-phosphate <=> Guanosine. Guanosine 3'-phosphate + H2O <=> Guanosine + Orthophosphate (R02148, EC 3.1.3.6). Catalysed by 5'/3'-nucleotidase: DFE_1571, DFE_2195.
* Cobalt-precorrin 3 <=> Cobalt-precorrin 4. Cobalt-precorrin 3 + S-Adenosyl-L-methionine <=> Cobalt-precorrin 4 + S-Adenosyl-L-homocysteine (R05809, EC 2.1.1.131). Catalysed by precorrin-3B C17-methyltransferase / cobalt-factor III methyltransferase: DFE_2967.
* L-Allothreonine <=> Glycine. L-Allothreonine <=> Glycine + Acetaldehyde (R06171, EC 4.1.2.48). Catalysed by threonine aldolase: DFE_3196.
* (S)-2-Aminobutanoate <=> 2-Oxobutanoate. (S)-2-Aminobutanoate + 2-Oxoglutarate <=> 2-Oxobutanoate + L-Glutamate (R10991, EC 2.6.1.42). Catalysed by branched-chain amino acid aminotransferase: DFE_1169, DFE_1541.
* H. pylori KDO2-lipid IVA <=> Stearoyl-KDO2-lipid IVA. Octadecanoyl-[acyl-carrier protein] + H. pylori KDO2-lipid IVA <=> Stearoyl-KDO2-lipid IVA + Acyl-carrier protein (R12193, EC 2.3.1.-). Catalysed by Kdo2-lipid IVA lauroyltransferase/acyltransferase: DFE_0965.
* Acyl-[acyl-carrier protein] <=> Acyl phosphate. Acyl-[acyl-carrier protein] + Orthophosphate <=> Acyl phosphate + Acyl-carrier protein (R12240, EC 2.3.1.274). Catalysed by phosphate acyltransferase: DFE_2216.
* Acyl-[acyl-carrier protein] + Malonyl-[acyl-carrier protein] <=> 3-Oxoacyl-[acyl-carrier protein] + CO2 + Acyl-carrier protein (R02768, EC 2.3.1.179). Catalysed by 3-oxoacyl-[acyl-carrier-protein] synthase II: DFE_2220.

Other genes on the map:
* DFE_1759: cytochrome b/b6 family protein [K00412]
* atpB (DFE_2907): ATP synthase subunit a [K02108]
* atpF (DFE_2936): ATP synthase subunit b [K02109]
* DFE_2937: H+ transporting two-sector ATPase B/B' subunit [K02109]
* DFE_2906: ATP synthase F0 subunit [K02110]
* DFE_2934: ATP synthase F1 subunit alpha [K02111; EC 7.1.2.2, 7.2.2.1]
* atpD-3 (DFE_2932): F0F1 ATP synthase subunit beta [K02112; EC 7.1.2.2, 7.2.2.1]
* atpH (DFE_2935): ATP synthase subunit delta [K02113]
* DFE_2931: ATP synthase F1 subunit epsilon [K02114]
* DFE_2933: F0F1 ATP synthase subunit gamma [K02115]
* coxA (DFE_0066): cytochrome c oxidase subunit 1 [K02274; EC 7.1.1.9]
* DFE_0069: cytochrome aa3-type quinol oxidase subunit II [K02275; EC 7.1.1.9]
* coxC (DFE_0067): cytochrome c oxidase subunit III [K02276; EC 7.1.1.9]
* coxD (DFE_0068): cytochrome c oxidase subunit IV [K02277; EC 7.1.1.9]
* DFE_1650: lipopolysaccharide heptosyltransferase II [K02843; EC 2.4.99.24]
* DFE_0244: glycosyl transferase group 1 [K02844; EC 2.4.1.-]
* DFE_1824: peptidoglycan glycosyltransferase [K03587; EC 3.4.16.4]
* DFE_0346: penicillin-binding protein [K05366; EC 2.4.99.28, 3.4.16.4]
* DFE_2940: penicillin-binding protein 2 [K05515; EC 3.4.16.4]
* DFE_0064: cytochrome c class I [K08738]
* DFE_1336: uncharacterized protein [K28013; EC 4.3.1.12]

The pathway described above: Metabolic pathways - Desulfovibrio ferrophilus
KEGG pathway dfl01100

Modules complete in this genome:
* Lysine biosynthesis, DAP aminotransferase pathway, aspartate => lysine (M00527)
* Valine/isoleucine biosynthesis, pyruvate => valine / 2-oxobutanoate => isoleucine (M00019)
* Cysteine biosynthesis, serine => cysteine (M00021)
* Tryptophan biosynthesis, chorismate => tryptophan (M00023)
* C10-C20 isoprenoid biosynthesis, bacteria (M00364)
* Ornithine biosynthesis, glutamate => ornithine (M00028)
* Adenine ribonucleotide biosynthesis, IMP => ADP,ATP (M00049)
* Guanine ribonucleotide biosynthesis, IMP => GDP,GTP (M00050)
* Pyrimidine ribonucleotide biosynthesis, UMP => UDP/UTP,CDP/CTP (M00052)
* beta-Oxidation, acyl-CoA synthesis (M00086)
* CMP-KDO biosynthesis, ribulose-5P => CMP-KDO (M00063)
* ADP-LDmanHep biosynthesis, sedoheptulose-7P => ADP-LDmanHep (M00064)
* Citrate cycle, first carbon oxidation, oxaloacetate => 2-oxoglutarate (M00010)
* Glycolysis, core module involving three-carbon compounds (M00002)
* Pentose phosphate pathway (Pentose phosphate cycle) (M00004)
* PRPP biosynthesis, ribose-5P => PRPP (M00005)
* Pentose phosphate pathway, oxidative phase, glucose-6P => ribulose-5P (M00006)
* Glycolysis (Embden-Meyerhof pathway), glucose => pyruvate (M00001)
* NAD biosynthesis, aspartate => quinolinate => NAD (M00115)
* Pentose phosphate pathway, non-oxidative phase, fructose-6P => ribose-5P (M00007)
* Proline biosynthesis, glutamate => proline (M00015)
* Biotin biosynthesis, pimeloyl-ACP/CoA => biotin (M00123)
* C5 isoprenoid biosynthesis, non-mevalonate pathway (M00096)
* Cytochrome c oxidase, prokaryotes (M00155)
* UDP-Glc biosynthesis, Glc => UDP-Glc (M00549)
* Betaine biosynthesis, choline => betaine (M00555)
* Glycine cleavage system (M00621)
* F-type ATPase, prokaryotes and chloroplasts (M00157)
* Phosphate acetyltransferase-acetate kinase pathway, acetyl-CoA => acetate (M00579)
* Leucine biosynthesis, 2-oxoisovalerate => 2-oxoisocaproate (M00432)
* Dissimilatory sulfate reduction, sulfate => H2S (M00596)
* Pyruvate oxidation, pyruvate => acetyl-CoA (M00307)
* Phosphatidylethanolamine (PE) biosynthesis, PA => PS => PE (M00093)
* Nitrogen fixation, nitrogen => ammonia (M00175)
* Arginine biosynthesis, ornithine => arginine (M00844)
* Heme biosynthesis, archaea, siroheme => heme (M00847)
* dTDP-L-Rha biosynthesis, Glc-1P => dTDP-L-Rha (M00793)
* Lipoic acid biosynthesis, plants and bacteria, octanoyl-ACP => dihydrolipoyl-E2/H (M00881)
* UDP-L-FucNAc biosynthesis, UDP-GlcNAc => UDP-L-FucNAc (M00923)
* Proline degradation, proline => glutamate (M00970)
* UDP-GlcNAc biosynthesis, prokaryotes, Fru-6P => UDP-GlcNAc (M00909)
* Thiamine salvage pathway, HMP/HET => TMP (M00899)
* Menaquinone biosynthesis, futalosine pathway (M00930)
* UDP-MurNAc biosynthesis, Fru-6P => UDP-MurNAc (M00995)
* GDP-L-Fuc biosynthesis, GDP-Man => GDP-L-Fuc (M01016)
* UDP-Xyl/L-Ara biosynthesis, UDP-Glc => UDP-Xyl => UDP-L-Ala (M00997)
* UDP-GlcA/GalA biosynthesis, UDP-Glc => UDP-GlcA => UDP-GalA (M00999)
* UDP-Galf biosynthesis, UDP-Glc => UDP-Galf (M01004)
* GDP-Man biosynthesis, Fru-6P => GDP-Man (M01000)
